Cardiolipin Biosynthesis CL(10:0/i-15:0/i-20:0/24:0) (SMP0181634, PW183326)

Organism: Homo sapiens
Category: Metabolite Pathway / Metabolic

Summary
Cardiolipin (CL) is an important component of the inner mitochondrial membrane where it constitutes about 20% of the total lipid composition. It is essential for the optimal function of numerous enzymes that are involved in mitochondrial energy metabolism (Wikipedia). Cardiolipin biosynthesis occurs mainly in the mitochondria, but there also exists an alternative synthesis route for CDP-diacylglycerol that takes place in the endoplasmic reticulum. This second route may supplement this pathway. All membrane-localized enzymes are coloured dark green in the image. First, dihydroxyacetone phosphate (or glycerone phosphate) from glycolysis is used by the cytosolic enzyme glycerol-3-phosphate dehydrogenase [NAD(+)] to synthesize sn-glycerol 3-phosphate. Second, the mitochondrial outer membrane enzyme glycerol-3-phosphate acyltransferase esterifies an acyl-group to the sn-1 position of sn-glycerol 3-phosphate to form 1-acyl-sn-glycerol 3-phosphate (lysophosphatidic acid or LPA). Third, the enzyme 1-acyl-sn-glycerol-3-phosphate acyltransferase converts LPA into phosphatidic acid (PA or 1,2-diacyl-sn-glycerol 3-phosphate) by esterifying an acyl-group to the sn-2 position of the glycerol backbone. PA is then transferred to the inner mitochondrial membrane to continue cardiolipin synthesis. Fourth, magnesium-dependent phosphatidate cytidylyltransferase catalyzes the conversion of PA into CDP-diacylglycerol. Fifth, CDP-diacylglycerol--glycerol-3-phosphate 3-phosphatidyltransferase synthesizes phosphatidylglycerophosphate (PGP). Sixth, phosphatidylglycerophosphatase and protein-tyrosine phosphatase dephosphorylates PGP to form phosphatidylglycerol (PG). Last, cardiolipin synthase catalyzes the synthesis of cardiolipin by transferring a phosphatidyl group from a second CDP-diacylglycerol to PG. It requires a divalent metal cation cofactor.

References
PMID 16678169, PMID 21173190, PMID 22409430, PMID 18238778, PMID 24549054, PMID 7772607, PMID 14702039, PMID 17974005